BovataMiyake (maureencarey/paradigm): Fatty acid elongation
Organism: an organism or community that the file does not name
6 reactions and 1 gene.
The model file names no subsystems; reactions are grouped by the subsystem or pathway that their identifiers have in BiGG, VMH, KEGG or MetaCyc, so a group may be only a fragment of its pathway.

1. Fatty acyl CoA synthase  n C80CoA   lumped reaction, EC 2.3.1.86
   Acetyl-CoA + 9 H+ + 3 Malonyl CoA C24H33N7O19P3S + 6 NADPH -> 3 CO2 + 3 CoA + 3 H2O + 6 NADP+ + Octanoyl-CoA (n-C8:0CoA)  (cytosol)
   Genes: BOVATA_035600-t37_1-p1

2. Fatty acyl CoA synthase  n C100CoA, EC 2.3.1.86
   3 H+ + Malonyl CoA C24H33N7O19P3S + 2 NADPH + Octanoyl-CoA (n-C8:0CoA) -> CO2 + CoA + Decanoyl-CoA (n-C10:0CoA) + H2O + 2 NADP+  (cytosol)
   Genes: BOVATA_035600-t37_1-p1

3. Fatty acyl CoA synthase  n C120CoA, EC 2.3.1.86
   Decanoyl-CoA (n-C10:0CoA) + 3 H+ + Malonyl CoA C24H33N7O19P3S + 2 NADPH -> CO2 + CoA + Dodecanoyl-CoA (n-C12:0CoA) + H2O + 2 NADP+  (cytosol)
   Genes: BOVATA_035600-t37_1-p1

4. Fatty acyl CoA synthase  n C140CoA, EC 2.3.1.86
   Dodecanoyl-CoA (n-C12:0CoA) + 3 H+ + Malonyl CoA C24H33N7O19P3S + 2 NADPH -> CO2 + CoA + H2O + 2 NADP+ + Tetradecanoyl-CoA (n-C14:0CoA)  (cytosol)
   Genes: BOVATA_035600-t37_1-p1

5. Fatty acyl CoA synthase  n C160CoA, EC 2.3.1.86
   3 H+ + Malonyl CoA C24H33N7O19P3S + 2 NADPH + Tetradecanoyl-CoA (n-C14:0CoA) -> CO2 + CoA + H2O + 2 NADP+ + Palmitoyl-CoA (n-C16:0CoA)  (cytosol)
   Genes: BOVATA_035600-t37_1-p1

6. Fatty acyl CoA synthase  n C180CoA, EC 2.3.1.86
   3 H+ + Malonyl CoA C24H33N7O19P3S + 2 NADPH + Palmitoyl-CoA (n-C16:0CoA) -> CO2 + CoA + H2O + 2 NADP+ + Stearoyl-CoA (n-C18:0CoA)  (cytosol)
   Genes: BOVATA_035600-t37_1-p1